# Proteasome - Mycobacterium canettii CIPT 140010059
KEGG pathway mce03050
Organism: Mycobacterium canettii CIPT 140010059 (Prokaryotes > Bacteria > Actinomycetota > Mycobacterium)
Derived from the reference map by orthology, which does not show that the pathway is active here.
Only part of this genome's gene assignments is listed here.
Class: Genetic Information Processing > Folding, sorting and degradation

The proteasome is a protein-destroying apparatus involved in many essential cellular functions, such as regulation of cell cycle, cell differentiation, signal transduction pathways, antigen processing for appropriate immune responses, stress signaling, inflammatory responses, and apoptosis. It is capable of degrading a variety of cellular proteins in a rapid and timely fashion and most substrate proteins are modified by ubiquitin before their degradation by the proteasome. The proteasome is a large protein complex consisting of a proteolytic core called the 20S particle and ancillary factors that regulate its activity in various ways. The most common form is the 26S proteasome containing one 20S core particle and two 19S regulatory particles that enable the proteasome to degrade ubiquitinated proteins by an ATP-dependent mechanism. Another form is the immunoproteasome containing two 11S regulatory particles, PA28 alpha and PA28 beta, which are induced by interferon gamma under the conditions of intensified immune response. Other regulatory particles include PA28 gamma and PA200. Although PA28 gamma also belongs to a family of activators of the 20S proteasome, it is localized within the nucleus and forms a homoheptamer. PA28 gamma has been implicated in the regulation of cell cycle progression and apoptosis. PA200 has been identified as a large nuclear protein that stimulates proteasomal hydrolysis of peptides.

## Genes
prcA (MCAN_21331): proteasome (alpha subunit) PrcA [K03432; EC 3.4.25.1]
prcB (MCAN_21341): proteasome (beta subunit) PrcB [K03433; EC 3.4.25.1]
